Listeria_monocytogenes_SLCC_2378 (opencobra/cobratoolbox): NAD metabolism
Organism: Listeria monocytogenes
16 reactions and 12 genes.

1. L-aspartate oxidase (ASPO1), EC 1.4.3.16, 1.4.3.2
   H2O + L-aspartate(1-) + O2 -> Ammonium + Hydrogen peroxide + Oxaloacetate  (cytosol)
   Genes: 879088.6.peg.2042

2. L-aspartate oxidase (ASPO5), EC 1.5.99
   Fumarate + L-aspartate(1-) -> H+ + Iminoaspartate + Succinate  (cytosol)

3. quinolinate synthase (QULNS), EC 2.5.1.72
   Iminoaspartate + Dihydroxyacetone phosphate -> 2 H2O + phosphate + quinolinate(2-)  (cytosol)
   Genes: 879088.6.peg.2044

4. nicotinate-nucleotide diphosphorylase (carboxylating) (NNDPR), EC 2.4.2.19
   2 H+ + 5-Phospho-alpha-D-ribose 1-diphosphate + quinolinate(2-) -> CO2 + Diphosphate + Nicotinate D-ribonucleotide  (cytosol)
   Genes: 879088.6.peg.2043

5. nicotinate-nucleotide adenylyltransferase (NNATr), EC 2.7.7.1, 2.7.7.18
   H+ + ATP + Nicotinate D-ribonucleotide -> Diphosphate + Deamino-NAD+  (cytosol)
   Genes: 879088.6.peg.1510

6. NAD synthase (nh3) (NADS1), EC 6.3.1.5, 6.3.5.1
   ATP + Ammonium + Deamino-NAD+ -> H+ + AMP + Diphosphate + NAD+  (cytosol)
   Genes: 879088.6.peg.1113

7. NAD synthase (glutamine-hydrolysing) (NADS2), EC 6.3.5.1
   H2O + ATP + L-glutamine + Deamino-NAD+ -> H+ + AMP + Diphosphate + NAD+ + L-glutamate(1-)  (cytosol)

8. Nicotinate-nucleotide dimethylbenzimidazole phosphoribosyltransferase (NNDMBRT), EC 2.4.2.21
   Nicotinate D-ribonucleotide + 5,6-Dimethylbenzimidazole -> H+ + Nicotinate + N1-(5-Phospho-alpha-D-ribosyl)-5,6-dimethylbenzimidazole  (cytosol)

9. NAPRTase (NAPRT), EC 2.4.2.11
   H+ + 5-Phospho-alpha-D-ribose 1-diphosphate + Nicotinate -> Diphosphate + Nicotinate D-ribonucleotide  (cytosol)
   Genes: 879088.6.peg.1112

10. Nicotinate D-ribonucleotide phosphohydrolase (NT5C), EC 3.1.3.-, 3.1.3.5
   H2O + Nicotinate D-ribonucleotide -> phosphate + Nicotinate D-ribonucleoside  (cytosol)
   Genes: 879088.6.peg.149

11. nucleotide phosphatase (NP1_r), EC 2.4.2.1
   H+ + Nicotinate + alpha-D-Ribose 1-phosphate <-> phosphate + Nicotinate D-ribonucleoside  (cytosol)
   Genes: 879088.6.peg.1881 or 879088.6.peg.1979

12. L-aspartate oxidase (ASPO6), EC 1.4.3.16
   L-aspartate(1-) + O2 -> H+ + Hydrogen peroxide + Iminoaspartate  (cytosol)
   Genes: 879088.6.peg.2042

13. NAD kinase (NADK), EC 2.7.1.23
   ATP + NAD+ -> NADP+ + H+ + ADP  (cytosol)
   Genes: 879088.6.peg.1608 or 879088.6.peg.992

14. NAD kinase (dTTP) (NADK2), EC 2.7.1.23
   NAD+ + dTTP -> NADP+ + H+ + dTDP  (cytosol)
   Genes: 879088.6.peg.1608 or 879088.6.peg.992

15. purine-nucleoside phosphorylase (PNP), EC 2.4.2, 2.4.2.1
   phosphate + N-Ribosylnicotinamide <-> H+ + Nicotinamide + alpha-D-Ribose 1-phosphate  (cytosol)
   Genes: 879088.6.peg.1979 or (879088.6.peg.1881 or 879088.6.peg.1979)

16. nicotinamidase (NNAM), EC 3.5.1.19
   H2O + Nicotinamide -> Ammonium + Nicotinate  (cytosol)
   Genes: 879088.6.peg.2580

Genes: 879088.6.peg.2042, 879088.6.peg.1608, 879088.6.peg.992, 879088.6.peg.1113, 879088.6.peg.1112, 879088.6.peg.2580, 879088.6.peg.1510, 879088.6.peg.2043, 879088.6.peg.1881, 879088.6.peg.1979, 879088.6.peg.149, 879088.6.peg.2044